# Cardiolipin Biosynthesis CL(i-13:0/i-12:0/i-22:0/i-18:0) (SMP0057183, PW058104)

Organism: Homo sapiens
Category: Disease

## Summary
Cardiolipin (CL) is an important component of the inner mitochondrial membrane where it constitutes about 20% of the total lipid composition. It is essential for the optimal function of numerous enzymes that are involved in mitochondrial energy metabolism. (Wikipedia) Cardiolipin biosynthesis occurs mainly in the mitochondria, but there also exists an alternative synthesis route for CDP-diacylglycerol that takes place in the endoplasmic reticulum. This second route may supplement this pathway. All membrane-localized enzymes are coloured dark green in the image. First, dihydroxyacetone phosphate (or glycerone phosphate) from glycolysis is used by the cytosolic enzyme glycerol-3-phosphate dehydrogenase [NAD(+)] to synthesize sn-glycerol 3-phosphate. Second, the mitochondrial outer membrane enzyme glycerol-3-phosphate acyltransferase esterifies an acyl-group to the sn-1 position of sn-glycerol 3-phosphate to form 1-acyl-sn-glycerol 3-phosphate (lysophosphatidic acid or LPA). Third, the enzyme 1-acyl-sn-glycerol-3-phosphate acyltransferase converts LPA into phosphatidic acid (PA or 1,2-diacyl-sn-glycerol 3-phosphate) by esterifying an acyl-group to the sn-2 position of the glycerol backbone. PA is then transferred to the inner mitochondrial membrane to continue cardiolipin synthesis. Fourth, magnesium-dependent phosphatidate cytidylyltransferase catalyzes the conversion of PA into CDP-diacylglycerol. Fifth, CDP-diacylglycerol--glycerol-3-phosphate 3-phosphatidyltransferase synthesizes phosphatidylglycerophosphate (PGP). Sixth, phosphatidylglycerophosphatase and protein-tyrosine phosphatase dephosphorylates PGP to form phosphatidylglycerol (PG). Last, cardiolipin synthase catalyzes the synthesis of cardiolipin by transferring a phosphatidyl group from a second CDP-diacylglycerol to PG. It requires a divalent metal cation cofactor. Newly synthesized cardiolipins undergo remodeling, a process carried out by the enzyme tafazzin. A mutated tafazzin gene disrupts this post-synthetic remodeling and causes Barth syndrome (BTHS), an X-linked human disease (PMID: 16973164). BTHS patients seem to lack acyl specificity and consequently, many potential cardiolipin species can exist (PMID: 16226238).

## Steps
1. NADH + Dihydroxyacetone phosphate + Hydrogen Ion => NAD + Glycerol 3-phosphate; catalysed by Glycerol-3-phosphate dehydrogenase [NAD(+)], cytoplasmic (GPD1)
2. Isotridecanoyl-CoA + Glycerol 3-phosphate => Coenzyme A + LPA(i-13:0/0:0); catalysed by Glycerol-3-phosphate acyltransferase 1, mitochondrial (GPAM)
3. LPA(i-13:0/0:0) + Isododecanoyl-CoA => Coenzyme A + PA(i-13:0/i-12:0); catalysed by 1-acyl-sn-glycerol-3-phosphate acyltransferase epsilon (AGPAT5)
4. Cytidine triphosphate + PA(i-13:0/i-12:0) => CDP-DG(i-13:0/i-12:0) + Pyrophosphate; catalysed by Phosphatidate cytidylyltransferase 2 (CDS2); EC 2.7.7.41
5. CDP-DG(i-13:0/i-12:0) + Glycerol 3-phosphate => Cytidine monophosphate + PGP(i-13:0/i-12:0); catalysed by CDP-diacylglycerol--glycerol-3-phosphate 3-phosphatidyltransferase, mitochondrial (PGS1); EC 2.7.8.5
6. Water + PGP(i-13:0/i-12:0) => PG(i-13:0/i-12:0) + Phosphate; catalysed by Phosphatidylglycerophosphatase and protein-tyrosine phosphatase 1 (PTPMT1)
7. CDP-DG(i-22:0/i-18:0) + PG(i-13:0/i-12:0) => Cytidine monophosphate + CL(i-13:0/i-12:0/i-22:0/i-18:0); catalysed by Cardiolipin synthase (CRLS1)

## Linked pathways
Glycolysis via Dihydroxyacetone phosphate

## Proteins
Phosphatidate cytidylyltransferase 2 (CDS2, O95674); Cardiolipin synthase (CRLS1, Q9UJA2); CDP-diacylglycerol--glycerol-3-phosphate 3-phosphatidyltransferase, mitochondrial (PGS1, Q32NB8); Glycerol-3-phosphate acyltransferase 1, mitochondrial (GPAM, Q9HCL2); Glycerol-3-phosphate dehydrogenase [NAD(+)], cytoplasmic (GPD1, P21695); Phosphatidylglycerophosphatase and protein-tyrosine phosphatase 1 (PTPMT1, Q8WUK0); 1-acyl-sn-glycerol-3-phosphate acyltransferase epsilon (AGPAT5, Q9NUQ2)

## Metabolites
CDP-DG(i-13:0/i-12:0); CDP-DG(i-22:0/i-18:0); CL(i-13:0/i-12:0/i-22:0/i-18:0); Coenzyme A; Cytidine monophosphate; Cytidine triphosphate; Dihydroxyacetone phosphate; Glycerol 3-phosphate; Hydrogen Ion; Isododecanoyl-CoA; Isotridecanoyl-CoA; LPA(i-13:0/0:0); NAD; NADH; PA(i-13:0/i-12:0); PG(i-13:0/i-12:0); PGP(i-13:0/i-12:0); Phosphate; Pyrophosphate; Water

## References
PMID 16678169, PMID 21173190, PMID 22409430, PMID 18238778, PMID 16460752, PMID 24549054, PMID 7772607, PMID 14702039, PMID 17974005